Reactions with no subsystem in Saccharomyces cerevisiae S288C (part 98 of 132)
Subsystem of modelSCE_EST (edkerk/pcSecYeastSpecies), a genome-scale metabolic model of Saccharomyces cerevisiae S288C. It holds 21264 reactions and 874 genes.

18410. r_YGL248W_peptide_translation
   1482 H2O + 741 ATP + 741 GTP + 11 Ala-tRNA(Ala) + 16 Arg-tRNA(Arg) + 16 Asn-tRNA(Asn) + 18 Asp-tRNA(Asp) + 7 Cys-tRNA(Cys) + 12 Gln-tRNA(Gln) + 33 Glu-tRNA(Glu) + 24 Gly-tRNA(Gly) + 13 His-tRNA(His) + 28 Ile-tRNA(Ile) + 43 Leu-tRNA(Leu) + 25 Lys-tRNA(Lys) + 5 Met-tRNA(Met) + 15 Phe-tRNA(Phe) + 19 Pro-tRNA(Pro) + 26 Ser-tRNA(Ser) + 19 Thr-tRNA(Thr) + 4 Trp-tRNA(Trp) + 13 Tyr-tRNA(Tyr) + 23 Val-tRNA(Val) -> 1482 H+ + 1482 phosphate + 741 ADP + 741 GDP + 11 tRNA(Ala) + 16 tRNA(Arg) + 16 tRNA(Asn) + 18 tRNA(Asp) + 7 tRNA(Cys) + 12 tRNA(Gln) + 33 tRNA(Glu) + 24 tRNA(Gly) + 13 tRNA(His) + 28 tRNA(Ile) + 43 tRNA(Leu) + 25 tRNA(Lys) + 5 tRNA(Met) + 15 tRNA(Phe) + 19 tRNA(Pro) + 26 tRNA(Ser) + 19 tRNA(Thr) + 4 tRNA(Trp) + 13 tRNA(Tyr) + 23 tRNA(Val) + YGL248W_peptide  (cytoplasm)

18411. r_YGL253W_peptide_translation
   1950 H2O + 975 ATP + 975 GTP + 34 Ala-tRNA(Ala) + 19 Arg-tRNA(Arg) + 19 Asn-tRNA(Asn) + 34 Asp-tRNA(Asp) + 4 Cys-tRNA(Cys) + 22 Gln-tRNA(Gln) + 32 Glu-tRNA(Glu) + 41 Gly-tRNA(Gly) + 5 His-tRNA(His) + 40 Ile-tRNA(Ile) + 35 Leu-tRNA(Leu) + 35 Lys-tRNA(Lys) + 14 Met-tRNA(Met) + 24 Phe-tRNA(Phe) + 29 Pro-tRNA(Pro) + 25 Ser-tRNA(Ser) + 30 Thr-tRNA(Thr) + 4 Trp-tRNA(Trp) + 16 Tyr-tRNA(Tyr) + 25 Val-tRNA(Val) -> 1950 H+ + 1950 phosphate + 975 ADP + 975 GDP + 34 tRNA(Ala) + 19 tRNA(Arg) + 19 tRNA(Asn) + 34 tRNA(Asp) + 4 tRNA(Cys) + 22 tRNA(Gln) + 32 tRNA(Glu) + 41 tRNA(Gly) + 5 tRNA(His) + 40 tRNA(Ile) + 35 tRNA(Leu) + 35 tRNA(Lys) + 14 tRNA(Met) + 24 tRNA(Phe) + 29 tRNA(Pro) + 25 tRNA(Ser) + 30 tRNA(Thr) + 4 tRNA(Trp) + 16 tRNA(Tyr) + 25 tRNA(Val) + YGL253W_peptide  (cytoplasm)

18412. r_YGL255W_peptide_translation
   1510 H2O + 755 ATP + 755 GTP + 26 Ala-tRNA(Ala) + 13 Arg-tRNA(Arg) + 14 Asn-tRNA(Asn) + 18 Asp-tRNA(Asp) + 6 Cys-tRNA(Cys) + 8 Gln-tRNA(Gln) + 14 Glu-tRNA(Glu) + 34 Gly-tRNA(Gly) + 7 His-tRNA(His) + 23 Ile-tRNA(Ile) + 37 Leu-tRNA(Leu) + 12 Lys-tRNA(Lys) + 8 Met-tRNA(Met) + 25 Phe-tRNA(Phe) + 12 Pro-tRNA(Pro) + 30 Ser-tRNA(Ser) + 29 Thr-tRNA(Thr) + 11 Trp-tRNA(Trp) + 16 Tyr-tRNA(Tyr) + 34 Val-tRNA(Val) -> 1510 H+ + 1510 phosphate + 755 ADP + 755 GDP + 26 tRNA(Ala) + 13 tRNA(Arg) + 14 tRNA(Asn) + 18 tRNA(Asp) + 6 tRNA(Cys) + 8 tRNA(Gln) + 14 tRNA(Glu) + 34 tRNA(Gly) + 7 tRNA(His) + 23 tRNA(Ile) + 37 tRNA(Leu) + 12 tRNA(Lys) + 8 tRNA(Met) + 25 tRNA(Phe) + 12 tRNA(Pro) + 30 tRNA(Ser) + 29 tRNA(Thr) + 11 tRNA(Trp) + 16 tRNA(Tyr) + 34 tRNA(Val) + YGL255W_peptide  (cytoplasm)

18413. r_YGL256W_peptide_translation
   1534 H2O + 767 ATP + 767 GTP + 49 Ala-tRNA(Ala) + 7 Arg-tRNA(Arg) + 24 Asn-tRNA(Asn) + 18 Asp-tRNA(Asp) + 6 Cys-tRNA(Cys) + 10 Gln-tRNA(Gln) + 26 Glu-tRNA(Glu) + 27 Gly-tRNA(Gly) + 12 His-tRNA(His) + 28 Ile-tRNA(Ile) + 33 Leu-tRNA(Leu) + 28 Lys-tRNA(Lys) + 11 Met-tRNA(Met) + 11 Phe-tRNA(Phe) + 17 Pro-tRNA(Pro) + 16 Ser-tRNA(Ser) + 24 Thr-tRNA(Thr) + 13 Tyr-tRNA(Tyr) + 23 Val-tRNA(Val) -> 1534 H+ + 1534 phosphate + 767 ADP + 767 GDP + 49 tRNA(Ala) + 7 tRNA(Arg) + 24 tRNA(Asn) + 18 tRNA(Asp) + 6 tRNA(Cys) + 10 tRNA(Gln) + 26 tRNA(Glu) + 27 tRNA(Gly) + 12 tRNA(His) + 28 tRNA(Ile) + 33 tRNA(Leu) + 28 tRNA(Lys) + 11 tRNA(Met) + 11 tRNA(Phe) + 17 tRNA(Pro) + 16 tRNA(Ser) + 24 tRNA(Thr) + 13 tRNA(Tyr) + 23 tRNA(Val) + YGL256W_peptide  (cytoplasm)

18414. r_YGR007W_peptide_translation
   1298 H2O + 649 ATP + 649 GTP + 16 Ala-tRNA(Ala) + 14 Arg-tRNA(Arg) + 11 Asn-tRNA(Asn) + 29 Asp-tRNA(Asp) + 9 Cys-tRNA(Cys) + 11 Gln-tRNA(Gln) + 17 Glu-tRNA(Glu) + 18 Gly-tRNA(Gly) + 13 His-tRNA(His) + 18 Ile-tRNA(Ile) + 19 Leu-tRNA(Leu) + 25 Lys-tRNA(Lys) + 11 Met-tRNA(Met) + 10 Phe-tRNA(Phe) + 9 Pro-tRNA(Pro) + 20 Ser-tRNA(Ser) + 23 Thr-tRNA(Thr) + 3 Trp-tRNA(Trp) + 18 Tyr-tRNA(Tyr) + 30 Val-tRNA(Val) -> 1298 H+ + 1298 phosphate + 649 ADP + 649 GDP + 16 tRNA(Ala) + 14 tRNA(Arg) + 11 tRNA(Asn) + 29 tRNA(Asp) + 9 tRNA(Cys) + 11 tRNA(Gln) + 17 tRNA(Glu) + 18 tRNA(Gly) + 13 tRNA(His) + 18 tRNA(Ile) + 19 tRNA(Leu) + 25 tRNA(Lys) + 11 tRNA(Met) + 10 tRNA(Phe) + 9 tRNA(Pro) + 20 tRNA(Ser) + 23 tRNA(Thr) + 3 tRNA(Trp) + 18 tRNA(Tyr) + 30 tRNA(Val) + YGR007W_peptide  (cytoplasm)

18415. r_YGR010W_peptide_translation
   1586 H2O + 793 ATP + 793 GTP + 16 Ala-tRNA(Ala) + 22 Arg-tRNA(Arg) + 19 Asn-tRNA(Asn) + 27 Asp-tRNA(Asp) + 4 Cys-tRNA(Cys) + 16 Gln-tRNA(Gln) + 26 Glu-tRNA(Glu) + 20 Gly-tRNA(Gly) + 13 His-tRNA(His) + 30 Ile-tRNA(Ile) + 37 Leu-tRNA(Leu) + 19 Lys-tRNA(Lys) + 14 Met-tRNA(Met) + 11 Phe-tRNA(Phe) + 25 Pro-tRNA(Pro) + 34 Ser-tRNA(Ser) + 19 Thr-tRNA(Thr) + 3 Trp-tRNA(Trp) + 16 Tyr-tRNA(Tyr) + 25 Val-tRNA(Val) -> 1586 H+ + 1586 phosphate + 793 ADP + 793 GDP + 16 tRNA(Ala) + 22 tRNA(Arg) + 19 tRNA(Asn) + 27 tRNA(Asp) + 4 tRNA(Cys) + 16 tRNA(Gln) + 26 tRNA(Glu) + 20 tRNA(Gly) + 13 tRNA(His) + 30 tRNA(Ile) + 37 tRNA(Leu) + 19 tRNA(Lys) + 14 tRNA(Met) + 11 tRNA(Phe) + 25 tRNA(Pro) + 34 tRNA(Ser) + 19 tRNA(Thr) + 3 tRNA(Trp) + 16 tRNA(Tyr) + 25 tRNA(Val) + YGR010W_peptide  (cytoplasm)

18416. r_YGR012W_peptide_translation
   1578 H2O + 789 ATP + 789 GTP + 37 Ala-tRNA(Ala) + 17 Arg-tRNA(Arg) + 24 Asn-tRNA(Asn) + 16 Asp-tRNA(Asp) + 8 Cys-tRNA(Cys) + 9 Gln-tRNA(Gln) + 26 Glu-tRNA(Glu) + 33 Gly-tRNA(Gly) + 10 His-tRNA(His) + 33 Ile-tRNA(Ile) + 27 Leu-tRNA(Leu) + 29 Lys-tRNA(Lys) + 5 Met-tRNA(Met) + 11 Phe-tRNA(Phe) + 12 Pro-tRNA(Pro) + 27 Ser-tRNA(Ser) + 21 Thr-tRNA(Thr) + 4 Trp-tRNA(Trp) + 13 Tyr-tRNA(Tyr) + 32 Val-tRNA(Val) -> 1578 H+ + 1578 phosphate + 789 ADP + 789 GDP + 37 tRNA(Ala) + 17 tRNA(Arg) + 24 tRNA(Asn) + 16 tRNA(Asp) + 8 tRNA(Cys) + 9 tRNA(Gln) + 26 tRNA(Glu) + 33 tRNA(Gly) + 10 tRNA(His) + 33 tRNA(Ile) + 27 tRNA(Leu) + 29 tRNA(Lys) + 5 tRNA(Met) + 11 tRNA(Phe) + 12 tRNA(Pro) + 27 tRNA(Ser) + 21 tRNA(Thr) + 4 tRNA(Trp) + 13 tRNA(Tyr) + 32 tRNA(Val) + YGR012W_peptide  (cytoplasm)

18417. r_YGR019W_peptide_translation
   1890 H2O + 945 ATP + 945 GTP + 41 Ala-tRNA(Ala) + 17 Arg-tRNA(Arg) + 19 Asn-tRNA(Asn) + 30 Asp-tRNA(Asp) + 8 Cys-tRNA(Cys) + 19 Gln-tRNA(Gln) + 31 Glu-tRNA(Glu) + 31 Gly-tRNA(Gly) + 12 His-tRNA(His) + 29 Ile-tRNA(Ile) + 44 Leu-tRNA(Leu) + 40 Lys-tRNA(Lys) + 5 Met-tRNA(Met) + 23 Phe-tRNA(Phe) + 29 Pro-tRNA(Pro) + 28 Ser-tRNA(Ser) + 18 Thr-tRNA(Thr) + 6 Trp-tRNA(Trp) + 22 Tyr-tRNA(Tyr) + 20 Val-tRNA(Val) -> 1890 H+ + 1890 phosphate + 945 ADP + 945 GDP + 41 tRNA(Ala) + 17 tRNA(Arg) + 19 tRNA(Asn) + 30 tRNA(Asp) + 8 tRNA(Cys) + 19 tRNA(Gln) + 31 tRNA(Glu) + 31 tRNA(Gly) + 12 tRNA(His) + 29 tRNA(Ile) + 44 tRNA(Leu) + 40 tRNA(Lys) + 5 tRNA(Met) + 23 tRNA(Phe) + 29 tRNA(Pro) + 28 tRNA(Ser) + 18 tRNA(Thr) + 6 tRNA(Trp) + 22 tRNA(Tyr) + 20 tRNA(Val) + YGR019W_peptide  (cytoplasm)

18418. r_YGR020C_peptide_translation
   478 H2O + 239 ATP + 239 GTP + 9 Ala-tRNA(Ala) + 6 Arg-tRNA(Arg) + 5 Asn-tRNA(Asn) + 9 Asp-tRNA(Asp) + 4 Gln-tRNA(Gln) + 13 Glu-tRNA(Glu) + 5 Gly-tRNA(Gly) + 3 His-tRNA(His) + 12 Ile-tRNA(Ile) + 9 Leu-tRNA(Leu) + 9 Lys-tRNA(Lys) + 2 Met-tRNA(Met) + 7 Phe-tRNA(Phe) + 5 Pro-tRNA(Pro) + 3 Ser-tRNA(Ser) + 11 Thr-tRNA(Thr) + 2 Tyr-tRNA(Tyr) + 5 Val-tRNA(Val) -> 478 H+ + 478 phosphate + 239 ADP + 239 GDP + 9 tRNA(Ala) + 6 tRNA(Arg) + 5 tRNA(Asn) + 9 tRNA(Asp) + 4 tRNA(Gln) + 13 tRNA(Glu) + 5 tRNA(Gly) + 3 tRNA(His) + 12 tRNA(Ile) + 9 tRNA(Leu) + 9 tRNA(Lys) + 2 tRNA(Met) + 7 tRNA(Phe) + 5 tRNA(Pro) + 3 tRNA(Ser) + 11 tRNA(Thr) + 2 tRNA(Tyr) + 5 tRNA(Val) + YGR020C_peptide  (cytoplasm)

18419. r_YGR032W_peptide_translation
   7586 H2O + 3793 ATP + 3793 GTP + 128 Ala-tRNA(Ala) + 101 Arg-tRNA(Arg) + 80 Asn-tRNA(Asn) + 98 Asp-tRNA(Asp) + 32 Cys-tRNA(Cys) + 81 Gln-tRNA(Gln) + 95 Glu-tRNA(Glu) + 120 Gly-tRNA(Gly) + 43 His-tRNA(His) + 132 Ile-tRNA(Ile) + 174 Leu-tRNA(Leu) + 83 Lys-tRNA(Lys) + 54 Met-tRNA(Met) + 116 Phe-tRNA(Phe) + 94 Pro-tRNA(Pro) + 122 Ser-tRNA(Ser) + 103 Thr-tRNA(Thr) + 37 Trp-tRNA(Trp) + 102 Tyr-tRNA(Tyr) + 101 Val-tRNA(Val) -> 7586 H+ + 7586 phosphate + 3793 ADP + 3793 GDP + 128 tRNA(Ala) + 101 tRNA(Arg) + 80 tRNA(Asn) + 98 tRNA(Asp) + 32 tRNA(Cys) + 81 tRNA(Gln) + 95 tRNA(Glu) + 120 tRNA(Gly) + 43 tRNA(His) + 132 tRNA(Ile) + 174 tRNA(Leu) + 83 tRNA(Lys) + 54 tRNA(Met) + 116 tRNA(Phe) + 94 tRNA(Pro) + 122 tRNA(Ser) + 103 tRNA(Thr) + 37 tRNA(Trp) + 102 tRNA(Tyr) + 101 tRNA(Val) + YGR032W_peptide  (cytoplasm)

18420. r_YGR036C_peptide_translation
   962 H2O + 481 ATP + 481 GTP + 14 Ala-tRNA(Ala) + 10 Arg-tRNA(Arg) + 18 Asn-tRNA(Asn) + 9 Asp-tRNA(Asp) + 5 Cys-tRNA(Cys) + 6 Gln-tRNA(Gln) + 7 Glu-tRNA(Glu) + 11 Gly-tRNA(Gly) + 4 His-tRNA(His) + 21 Ile-tRNA(Ile) + 27 Leu-tRNA(Leu) + 10 Lys-tRNA(Lys) + 7 Met-tRNA(Met) + 23 Phe-tRNA(Phe) + 8 Pro-tRNA(Pro) + 21 Ser-tRNA(Ser) + 9 Thr-tRNA(Thr) + 4 Trp-tRNA(Trp) + 14 Tyr-tRNA(Tyr) + 12 Val-tRNA(Val) -> 962 H+ + 962 phosphate + 481 ADP + 481 GDP + 14 tRNA(Ala) + 10 tRNA(Arg) + 18 tRNA(Asn) + 9 tRNA(Asp) + 5 tRNA(Cys) + 6 tRNA(Gln) + 7 tRNA(Glu) + 11 tRNA(Gly) + 4 tRNA(His) + 21 tRNA(Ile) + 27 tRNA(Leu) + 10 tRNA(Lys) + 7 tRNA(Met) + 23 tRNA(Phe) + 8 tRNA(Pro) + 21 tRNA(Ser) + 9 tRNA(Thr) + 4 tRNA(Trp) + 14 tRNA(Tyr) + 12 tRNA(Val) + YGR036C_peptide  (cytoplasm)

18421. r_YGR043C_peptide_translation
   1338 H2O + 669 ATP + 669 GTP + 32 Ala-tRNA(Ala) + 11 Arg-tRNA(Arg) + 11 Asn-tRNA(Asn) + 19 Asp-tRNA(Asp) + 2 Cys-tRNA(Cys) + 8 Gln-tRNA(Gln) + 32 Glu-tRNA(Glu) + 16 Gly-tRNA(Gly) + 8 His-tRNA(His) + 20 Ile-tRNA(Ile) + 30 Leu-tRNA(Leu) + 35 Lys-tRNA(Lys) + 9 Met-tRNA(Met) + 12 Phe-tRNA(Phe) + 10 Pro-tRNA(Pro) + 24 Ser-tRNA(Ser) + 18 Thr-tRNA(Thr) + Trp-tRNA(Trp) + 13 Tyr-tRNA(Tyr) + 23 Val-tRNA(Val) -> 1338 H+ + 1338 phosphate + 669 ADP + 669 GDP + 32 tRNA(Ala) + 11 tRNA(Arg) + 11 tRNA(Asn) + 19 tRNA(Asp) + 2 tRNA(Cys) + 8 tRNA(Gln) + 32 tRNA(Glu) + 16 tRNA(Gly) + 8 tRNA(His) + 20 tRNA(Ile) + 30 tRNA(Leu) + 35 tRNA(Lys) + 9 tRNA(Met) + 12 tRNA(Phe) + 10 tRNA(Pro) + 24 tRNA(Ser) + 18 tRNA(Thr) + tRNA(Trp) + 13 tRNA(Tyr) + 23 tRNA(Val) + YGR043C_peptide  (cytoplasm)

18422. r_YGR046W_peptide_translation
   1546 H2O + 773 ATP + 773 GTP + 17 Ala-tRNA(Ala) + 17 Arg-tRNA(Arg) + 27 Asn-tRNA(Asn) + 16 Asp-tRNA(Asp) + 2 Cys-tRNA(Cys) + 16 Gln-tRNA(Gln) + 18 Glu-tRNA(Glu) + 26 Gly-tRNA(Gly) + 9 His-tRNA(His) + 26 Ile-tRNA(Ile) + 35 Leu-tRNA(Leu) + 37 Lys-tRNA(Lys) + 9 Met-tRNA(Met) + 23 Phe-tRNA(Phe) + 13 Pro-tRNA(Pro) + 31 Ser-tRNA(Ser) + 21 Thr-tRNA(Thr) + 3 Trp-tRNA(Trp) + 22 Tyr-tRNA(Tyr) + 18 Val-tRNA(Val) -> 1546 H+ + 1546 phosphate + 773 ADP + 773 GDP + 17 tRNA(Ala) + 17 tRNA(Arg) + 27 tRNA(Asn) + 16 tRNA(Asp) + 2 tRNA(Cys) + 16 tRNA(Gln) + 18 tRNA(Glu) + 26 tRNA(Gly) + 9 tRNA(His) + 26 tRNA(Ile) + 35 tRNA(Leu) + 37 tRNA(Lys) + 9 tRNA(Met) + 23 tRNA(Phe) + 13 tRNA(Pro) + 31 tRNA(Ser) + 21 tRNA(Thr) + 3 tRNA(Trp) + 22 tRNA(Tyr) + 18 tRNA(Val) + YGR046W_peptide  (cytoplasm)

18423. r_YGR055W_peptide_translation
   2302 H2O + 1151 ATP + 1151 GTP + 48 Ala-tRNA(Ala) + 13 Arg-tRNA(Arg) + 31 Asn-tRNA(Asn) + 17 Asp-tRNA(Asp) + 6 Cys-tRNA(Cys) + 20 Gln-tRNA(Gln) + 22 Glu-tRNA(Glu) + 54 Gly-tRNA(Gly) + 5 His-tRNA(His) + 55 Ile-tRNA(Ile) + 50 Leu-tRNA(Leu) + 27 Lys-tRNA(Lys) + 11 Met-tRNA(Met) + 42 Phe-tRNA(Phe) + 19 Pro-tRNA(Pro) + 40 Ser-tRNA(Ser) + 27 Thr-tRNA(Thr) + 13 Trp-tRNA(Trp) + 27 Tyr-tRNA(Tyr) + 48 Val-tRNA(Val) -> 2302 H+ + 2302 phosphate + 1151 ADP + 1151 GDP + 48 tRNA(Ala) + 13 tRNA(Arg) + 31 tRNA(Asn) + 17 tRNA(Asp) + 6 tRNA(Cys) + 20 tRNA(Gln) + 22 tRNA(Glu) + 54 tRNA(Gly) + 5 tRNA(His) + 55 tRNA(Ile) + 50 tRNA(Leu) + 27 tRNA(Lys) + 11 tRNA(Met) + 42 tRNA(Phe) + 19 tRNA(Pro) + 40 tRNA(Ser) + 27 tRNA(Thr) + 13 tRNA(Trp) + 27 tRNA(Tyr) + 48 tRNA(Val) + YGR055W_peptide  (cytoplasm)

18424. r_YGR060W_peptide_translation
   1242 H2O + 621 ATP + 621 GTP + 24 Ala-tRNA(Ala) + 10 Arg-tRNA(Arg) + 11 Asn-tRNA(Asn) + 8 Asp-tRNA(Asp) + 5 Cys-tRNA(Cys) + 11 Gln-tRNA(Gln) + 16 Glu-tRNA(Glu) + 14 Gly-tRNA(Gly) + 18 His-tRNA(His) + 13 Ile-tRNA(Ile) + 33 Leu-tRNA(Leu) + 16 Lys-tRNA(Lys) + 12 Met-tRNA(Met) + 24 Phe-tRNA(Phe) + 15 Pro-tRNA(Pro) + 18 Ser-tRNA(Ser) + 16 Thr-tRNA(Thr) + 12 Trp-tRNA(Trp) + 20 Tyr-tRNA(Tyr) + 14 Val-tRNA(Val) -> 1242 H+ + 1242 phosphate + 621 ADP + 621 GDP + 24 tRNA(Ala) + 10 tRNA(Arg) + 11 tRNA(Asn) + 8 tRNA(Asp) + 5 tRNA(Cys) + 11 tRNA(Gln) + 16 tRNA(Glu) + 14 tRNA(Gly) + 18 tRNA(His) + 13 tRNA(Ile) + 33 tRNA(Leu) + 16 tRNA(Lys) + 12 tRNA(Met) + 24 tRNA(Phe) + 15 tRNA(Pro) + 18 tRNA(Ser) + 16 tRNA(Thr) + 12 tRNA(Trp) + 20 tRNA(Tyr) + 14 tRNA(Val) + YGR060W_peptide  (cytoplasm)

18425. r_YGR061C_peptide_translation
   5438 H2O + 2719 ATP + 2719 GTP + 103 Ala-tRNA(Ala) + 52 Arg-tRNA(Arg) + 77 Asn-tRNA(Asn) + 71 Asp-tRNA(Asp) + 22 Cys-tRNA(Cys) + 55 Gln-tRNA(Gln) + 94 Glu-tRNA(Glu) + 105 Gly-tRNA(Gly) + 24 His-tRNA(His) + 85 Ile-tRNA(Ile) + 134 Leu-tRNA(Leu) + 71 Lys-tRNA(Lys) + 32 Met-tRNA(Met) + 55 Phe-tRNA(Phe) + 71 Pro-tRNA(Pro) + 110 Ser-tRNA(Ser) + 71 Thr-tRNA(Thr) + 17 Trp-tRNA(Trp) + 31 Tyr-tRNA(Tyr) + 79 Val-tRNA(Val) -> 5438 H+ + 5438 phosphate + 2719 ADP + 2719 GDP + 103 tRNA(Ala) + 52 tRNA(Arg) + 77 tRNA(Asn) + 71 tRNA(Asp) + 22 tRNA(Cys) + 55 tRNA(Gln) + 94 tRNA(Glu) + 105 tRNA(Gly) + 24 tRNA(His) + 85 tRNA(Ile) + 134 tRNA(Leu) + 71 tRNA(Lys) + 32 tRNA(Met) + 55 tRNA(Phe) + 71 tRNA(Pro) + 110 tRNA(Ser) + 71 tRNA(Thr) + 17 tRNA(Trp) + 31 tRNA(Tyr) + 79 tRNA(Val) + YGR061C_peptide  (cytoplasm)

18426. r_YGR062C_peptide_translation
   1270 H2O + 635 ATP + 635 GTP + 18 Ala-tRNA(Ala) + 21 Arg-tRNA(Arg) + 15 Asn-tRNA(Asn) + 2 Asp-tRNA(Asp) + 2 Cys-tRNA(Cys) + 18 Gln-tRNA(Gln) + 8 Glu-tRNA(Glu) + 11 Gly-tRNA(Gly) + 2 His-tRNA(His) + 20 Ile-tRNA(Ile) + 47 Leu-tRNA(Leu) + 15 Lys-tRNA(Lys) + 11 Met-tRNA(Met) + 15 Phe-tRNA(Phe) + 17 Pro-tRNA(Pro) + 37 Ser-tRNA(Ser) + 22 Thr-tRNA(Thr) + 7 Trp-tRNA(Trp) + 6 Tyr-tRNA(Tyr) + 23 Val-tRNA(Val) -> 1270 H+ + 1270 phosphate + 635 ADP + 635 GDP + 18 tRNA(Ala) + 21 tRNA(Arg) + 15 tRNA(Asn) + 2 tRNA(Asp) + 2 tRNA(Cys) + 18 tRNA(Gln) + 8 tRNA(Glu) + 11 tRNA(Gly) + 2 tRNA(His) + 20 tRNA(Ile) + 47 tRNA(Leu) + 15 tRNA(Lys) + 11 tRNA(Met) + 15 tRNA(Phe) + 17 tRNA(Pro) + 37 tRNA(Ser) + 22 tRNA(Thr) + 7 tRNA(Trp) + 6 tRNA(Tyr) + 23 tRNA(Val) + YGR062C_peptide  (cytoplasm)

18427. r_YGR065C_peptide_translation
   2378 H2O + 1189 ATP + 1189 GTP + 44 Ala-tRNA(Ala) + 27 Arg-tRNA(Arg) + 28 Asn-tRNA(Asn) + 26 Asp-tRNA(Asp) + 13 Cys-tRNA(Cys) + 11 Gln-tRNA(Gln) + 25 Glu-tRNA(Glu) + 25 Gly-tRNA(Gly) + 10 His-tRNA(His) + 39 Ile-tRNA(Ile) + 54 Leu-tRNA(Leu) + 39 Lys-tRNA(Lys) + 12 Met-tRNA(Met) + 42 Phe-tRNA(Phe) + 25 Pro-tRNA(Pro) + 47 Ser-tRNA(Ser) + 32 Thr-tRNA(Thr) + 23 Trp-tRNA(Trp) + 38 Tyr-tRNA(Tyr) + 34 Val-tRNA(Val) -> 2378 H+ + 2378 phosphate + 1189 ADP + 1189 GDP + 44 tRNA(Ala) + 27 tRNA(Arg) + 28 tRNA(Asn) + 26 tRNA(Asp) + 13 tRNA(Cys) + 11 tRNA(Gln) + 25 tRNA(Glu) + 25 tRNA(Gly) + 10 tRNA(His) + 39 tRNA(Ile) + 54 tRNA(Leu) + 39 tRNA(Lys) + 12 tRNA(Met) + 42 tRNA(Phe) + 25 tRNA(Pro) + 47 tRNA(Ser) + 32 tRNA(Thr) + 23 tRNA(Trp) + 38 tRNA(Tyr) + 34 tRNA(Val) + YGR065C_peptide  (cytoplasm)

18428. r_YGR087C_peptide_translation
   2258 H2O + 1129 ATP + 1129 GTP + 45 Ala-tRNA(Ala) + 12 Arg-tRNA(Arg) + 28 Asn-tRNA(Asn) + 28 Asp-tRNA(Asp) + Cys-tRNA(Cys) + 23 Gln-tRNA(Gln) + 32 Glu-tRNA(Glu) + 42 Gly-tRNA(Gly) + 12 His-tRNA(His) + 38 Ile-tRNA(Ile) + 64 Leu-tRNA(Leu) + 39 Lys-tRNA(Lys) + 6 Met-tRNA(Met) + 24 Phe-tRNA(Phe) + 26 Pro-tRNA(Pro) + 38 Ser-tRNA(Ser) + 40 Thr-tRNA(Thr) + 7 Trp-tRNA(Trp) + 17 Tyr-tRNA(Tyr) + 42 Val-tRNA(Val) -> 2258 H+ + 2258 phosphate + 1129 ADP + 1129 GDP + 45 tRNA(Ala) + 12 tRNA(Arg) + 28 tRNA(Asn) + 28 tRNA(Asp) + tRNA(Cys) + 23 tRNA(Gln) + 32 tRNA(Glu) + 42 tRNA(Gly) + 12 tRNA(His) + 38 tRNA(Ile) + 64 tRNA(Leu) + 39 tRNA(Lys) + 6 tRNA(Met) + 24 tRNA(Phe) + 26 tRNA(Pro) + 38 tRNA(Ser) + 40 tRNA(Thr) + 7 tRNA(Trp) + 17 tRNA(Tyr) + 42 tRNA(Val) + YGR087C_peptide  (cytoplasm)

18429. r_YGR088W_peptide_translation
   2254 H2O + 1127 ATP + 1127 GTP + 26 Ala-tRNA(Ala) + 23 Arg-tRNA(Arg) + 34 Asn-tRNA(Asn) + 34 Asp-tRNA(Asp) + 9 Cys-tRNA(Cys) + 33 Gln-tRNA(Gln) + 35 Glu-tRNA(Glu) + 34 Gly-tRNA(Gly) + 16 His-tRNA(His) + 23 Ile-tRNA(Ile) + 37 Leu-tRNA(Leu) + 38 Lys-tRNA(Lys) + 7 Met-tRNA(Met) + 34 Phe-tRNA(Phe) + 36 Pro-tRNA(Pro) + 35 Ser-tRNA(Ser) + 32 Thr-tRNA(Thr) + 7 Trp-tRNA(Trp) + 32 Tyr-tRNA(Tyr) + 38 Val-tRNA(Val) -> 2254 H+ + 2254 phosphate + 1127 ADP + 1127 GDP + 26 tRNA(Ala) + 23 tRNA(Arg) + 34 tRNA(Asn) + 34 tRNA(Asp) + 9 tRNA(Cys) + 33 tRNA(Gln) + 35 tRNA(Glu) + 34 tRNA(Gly) + 16 tRNA(His) + 23 tRNA(Ile) + 37 tRNA(Leu) + 38 tRNA(Lys) + 7 tRNA(Met) + 34 tRNA(Phe) + 36 tRNA(Pro) + 35 tRNA(Ser) + 32 tRNA(Thr) + 7 tRNA(Trp) + 32 tRNA(Tyr) + 38 tRNA(Val) + YGR088W_peptide  (cytoplasm)

18430. r_YGR094W_peptide_translation
   4422 H2O + 2211 ATP + 2211 GTP + 71 Ala-tRNA(Ala) + 42 Arg-tRNA(Arg) + 49 Asn-tRNA(Asn) + 69 Asp-tRNA(Asp) + 13 Cys-tRNA(Cys) + 33 Gln-tRNA(Gln) + 92 Glu-tRNA(Glu) + 59 Gly-tRNA(Gly) + 24 His-tRNA(His) + 74 Ile-tRNA(Ile) + 96 Leu-tRNA(Leu) + 113 Lys-tRNA(Lys) + 17 Met-tRNA(Met) + 43 Phe-tRNA(Phe) + 52 Pro-tRNA(Pro) + 67 Ser-tRNA(Ser) + 62 Thr-tRNA(Thr) + 25 Trp-tRNA(Trp) + 35 Tyr-tRNA(Tyr) + 69 Val-tRNA(Val) -> 4422 H+ + 4422 phosphate + 2211 ADP + 2211 GDP + 71 tRNA(Ala) + 42 tRNA(Arg) + 49 tRNA(Asn) + 69 tRNA(Asp) + 13 tRNA(Cys) + 33 tRNA(Gln) + 92 tRNA(Glu) + 59 tRNA(Gly) + 24 tRNA(His) + 74 tRNA(Ile) + 96 tRNA(Leu) + 113 tRNA(Lys) + 17 tRNA(Met) + 43 tRNA(Phe) + 52 tRNA(Pro) + 67 tRNA(Ser) + 62 tRNA(Thr) + 25 tRNA(Trp) + 35 tRNA(Tyr) + 69 tRNA(Val) + YGR094W_peptide  (cytoplasm)

18431. r_YGR096W_peptide_translation
   1262 H2O + 631 ATP + 631 GTP + 23 Ala-tRNA(Ala) + 19 Arg-tRNA(Arg) + 10 Asn-tRNA(Asn) + 5 Asp-tRNA(Asp) + Cys-tRNA(Cys) + 8 Gln-tRNA(Gln) + 15 Glu-tRNA(Glu) + 26 Gly-tRNA(Gly) + 7 His-tRNA(His) + 25 Ile-tRNA(Ile) + 30 Leu-tRNA(Leu) + 18 Lys-tRNA(Lys) + 12 Met-tRNA(Met) + 17 Phe-tRNA(Phe) + 9 Pro-tRNA(Pro) + 30 Ser-tRNA(Ser) + 25 Thr-tRNA(Thr) + 5 Trp-tRNA(Trp) + 14 Tyr-tRNA(Tyr) + 16 Val-tRNA(Val) -> 1262 H+ + 1262 phosphate + 631 ADP + 631 GDP + 23 tRNA(Ala) + 19 tRNA(Arg) + 10 tRNA(Asn) + 5 tRNA(Asp) + tRNA(Cys) + 8 tRNA(Gln) + 15 tRNA(Glu) + 26 tRNA(Gly) + 7 tRNA(His) + 25 tRNA(Ile) + 30 tRNA(Leu) + 18 tRNA(Lys) + 12 tRNA(Met) + 17 tRNA(Phe) + 9 tRNA(Pro) + 30 tRNA(Ser) + 25 tRNA(Thr) + 5 tRNA(Trp) + 14 tRNA(Tyr) + 16 tRNA(Val) + YGR096W_peptide  (cytoplasm)

18432. r_YGR110W_peptide_translation
   1786 H2O + 893 ATP + 893 GTP + 18 Ala-tRNA(Ala) + 32 Arg-tRNA(Arg) + 24 Asn-tRNA(Asn) + 25 Asp-tRNA(Asp) + 5 Cys-tRNA(Cys) + 12 Gln-tRNA(Gln) + 24 Glu-tRNA(Glu) + 23 Gly-tRNA(Gly) + 12 His-tRNA(His) + 28 Ile-tRNA(Ile) + 46 Leu-tRNA(Leu) + 35 Lys-tRNA(Lys) + 6 Met-tRNA(Met) + 29 Phe-tRNA(Phe) + 29 Pro-tRNA(Pro) + 36 Ser-tRNA(Ser) + 16 Thr-tRNA(Thr) + 11 Trp-tRNA(Trp) + 18 Tyr-tRNA(Tyr) + 17 Val-tRNA(Val) -> 1786 H+ + 1786 phosphate + 893 ADP + 893 GDP + 18 tRNA(Ala) + 32 tRNA(Arg) + 24 tRNA(Asn) + 25 tRNA(Asp) + 5 tRNA(Cys) + 12 tRNA(Gln) + 24 tRNA(Glu) + 23 tRNA(Gly) + 12 tRNA(His) + 28 tRNA(Ile) + 46 tRNA(Leu) + 35 tRNA(Lys) + 6 tRNA(Met) + 29 tRNA(Phe) + 29 tRNA(Pro) + 36 tRNA(Ser) + 16 tRNA(Thr) + 11 tRNA(Trp) + 18 tRNA(Tyr) + 17 tRNA(Val) + YGR110W_peptide  (cytoplasm)

18433. r_YGR121C_peptide_translation
   1974 H2O + 987 ATP + 987 GTP + 45 Ala-tRNA(Ala) + 18 Arg-tRNA(Arg) + 21 Asn-tRNA(Asn) + 20 Asp-tRNA(Asp) + 8 Cys-tRNA(Cys) + 10 Gln-tRNA(Gln) + 23 Glu-tRNA(Glu) + 50 Gly-tRNA(Gly) + 8 His-tRNA(His) + 34 Ile-tRNA(Ile) + 47 Leu-tRNA(Leu) + 15 Lys-tRNA(Lys) + 16 Met-tRNA(Met) + 25 Phe-tRNA(Phe) + 14 Pro-tRNA(Pro) + 39 Ser-tRNA(Ser) + 26 Thr-tRNA(Thr) + 16 Trp-tRNA(Trp) + 25 Tyr-tRNA(Tyr) + 33 Val-tRNA(Val) -> 1974 H+ + 1974 phosphate + 987 ADP + 987 GDP + 45 tRNA(Ala) + 18 tRNA(Arg) + 21 tRNA(Asn) + 20 tRNA(Asp) + 8 tRNA(Cys) + 10 tRNA(Gln) + 23 tRNA(Glu) + 50 tRNA(Gly) + 8 tRNA(His) + 34 tRNA(Ile) + 47 tRNA(Leu) + 15 tRNA(Lys) + 16 tRNA(Met) + 25 tRNA(Phe) + 14 tRNA(Pro) + 39 tRNA(Ser) + 26 tRNA(Thr) + 16 tRNA(Trp) + 25 tRNA(Tyr) + 33 tRNA(Val) + YGR121C_peptide  (cytoplasm)

18434. r_YGR124W_peptide_translation
   2294 H2O + 1147 ATP + 1147 GTP + 53 Ala-tRNA(Ala) + 28 Arg-tRNA(Arg) + 15 Asn-tRNA(Asn) + 49 Asp-tRNA(Asp) + 9 Cys-tRNA(Cys) + 16 Gln-tRNA(Gln) + 36 Glu-tRNA(Glu) + 34 Gly-tRNA(Gly) + 20 His-tRNA(His) + 38 Ile-tRNA(Ile) + 45 Leu-tRNA(Leu) + 38 Lys-tRNA(Lys) + 15 Met-tRNA(Met) + 25 Phe-tRNA(Phe) + 29 Pro-tRNA(Pro) + 36 Ser-tRNA(Ser) + 27 Thr-tRNA(Thr) + 11 Trp-tRNA(Trp) + 22 Tyr-tRNA(Tyr) + 27 Val-tRNA(Val) -> 2294 H+ + 2294 phosphate + 1147 ADP + 1147 GDP + 53 tRNA(Ala) + 28 tRNA(Arg) + 15 tRNA(Asn) + 49 tRNA(Asp) + 9 tRNA(Cys) + 16 tRNA(Gln) + 36 tRNA(Glu) + 34 tRNA(Gly) + 20 tRNA(His) + 38 tRNA(Ile) + 45 tRNA(Leu) + 38 tRNA(Lys) + 15 tRNA(Met) + 25 tRNA(Phe) + 29 tRNA(Pro) + 36 tRNA(Ser) + 27 tRNA(Thr) + 11 tRNA(Trp) + 22 tRNA(Tyr) + 27 tRNA(Val) + YGR124W_peptide  (cytoplasm)

18435. r_YGR138C_peptide_translation
   2462 H2O + 1231 ATP + 1231 GTP + 57 Ala-tRNA(Ala) + 21 Arg-tRNA(Arg) + 22 Asn-tRNA(Asn) + 15 Asp-tRNA(Asp) + 13 Cys-tRNA(Cys) + 18 Gln-tRNA(Gln) + 33 Glu-tRNA(Glu) + 45 Gly-tRNA(Gly) + 6 His-tRNA(His) + 38 Ile-tRNA(Ile) + 60 Leu-tRNA(Leu) + 26 Lys-tRNA(Lys) + 22 Met-tRNA(Met) + 33 Phe-tRNA(Phe) + 33 Pro-tRNA(Pro) + 51 Ser-tRNA(Ser) + 35 Thr-tRNA(Thr) + 13 Trp-tRNA(Trp) + 27 Tyr-tRNA(Tyr) + 47 Val-tRNA(Val) -> 2462 H+ + 2462 phosphate + 1231 ADP + 1231 GDP + 57 tRNA(Ala) + 21 tRNA(Arg) + 22 tRNA(Asn) + 15 tRNA(Asp) + 13 tRNA(Cys) + 18 tRNA(Gln) + 33 tRNA(Glu) + 45 tRNA(Gly) + 6 tRNA(His) + 38 tRNA(Ile) + 60 tRNA(Leu) + 26 tRNA(Lys) + 22 tRNA(Met) + 33 tRNA(Phe) + 33 tRNA(Pro) + 51 tRNA(Ser) + 35 tRNA(Thr) + 13 tRNA(Trp) + 27 tRNA(Tyr) + 47 tRNA(Val) + YGR138C_peptide  (cytoplasm)

18436. r_YGR143W_peptide_translation
   3090 H2O + 1545 ATP + 1545 GTP + 46 Ala-tRNA(Ala) + 30 Arg-tRNA(Arg) + 67 Asn-tRNA(Asn) + 54 Asp-tRNA(Asp) + 6 Cys-tRNA(Cys) + 27 Gln-tRNA(Gln) + 39 Glu-tRNA(Glu) + 52 Gly-tRNA(Gly) + 17 His-tRNA(His) + 35 Ile-tRNA(Ile) + 53 Leu-tRNA(Leu) + 22 Lys-tRNA(Lys) + 16 Met-tRNA(Met) + 36 Phe-tRNA(Phe) + 43 Pro-tRNA(Pro) + 93 Ser-tRNA(Ser) + 48 Thr-tRNA(Thr) + 14 Trp-tRNA(Trp) + 45 Tyr-tRNA(Tyr) + 29 Val-tRNA(Val) -> 3090 H+ + 3090 phosphate + 1545 ADP + 1545 GDP + 46 tRNA(Ala) + 30 tRNA(Arg) + 67 tRNA(Asn) + 54 tRNA(Asp) + 6 tRNA(Cys) + 27 tRNA(Gln) + 39 tRNA(Glu) + 52 tRNA(Gly) + 17 tRNA(His) + 35 tRNA(Ile) + 53 tRNA(Leu) + 22 tRNA(Lys) + 16 tRNA(Met) + 36 tRNA(Phe) + 43 tRNA(Pro) + 93 tRNA(Ser) + 48 tRNA(Thr) + 14 tRNA(Trp) + 45 tRNA(Tyr) + 29 tRNA(Val) + YGR143W_peptide  (cytoplasm)

18437. r_YGR144W_peptide_translation
   1310 H2O + 655 ATP + 655 GTP + 32 Ala-tRNA(Ala) + 9 Arg-tRNA(Arg) + 11 Asn-tRNA(Asn) + 20 Asp-tRNA(Asp) + 6 Cys-tRNA(Cys) + 10 Gln-tRNA(Gln) + 15 Glu-tRNA(Glu) + 28 Gly-tRNA(Gly) + 12 His-tRNA(His) + 15 Ile-tRNA(Ile) + 27 Leu-tRNA(Leu) + 18 Lys-tRNA(Lys) + 12 Met-tRNA(Met) + 13 Phe-tRNA(Phe) + 12 Pro-tRNA(Pro) + 25 Ser-tRNA(Ser) + 21 Thr-tRNA(Thr) + 3 Trp-tRNA(Trp) + 7 Tyr-tRNA(Tyr) + 31 Val-tRNA(Val) -> 1310 H+ + 1310 phosphate + 655 ADP + 655 GDP + 32 tRNA(Ala) + 9 tRNA(Arg) + 11 tRNA(Asn) + 20 tRNA(Asp) + 6 tRNA(Cys) + 10 tRNA(Gln) + 15 tRNA(Glu) + 28 tRNA(Gly) + 12 tRNA(His) + 15 tRNA(Ile) + 27 tRNA(Leu) + 18 tRNA(Lys) + 12 tRNA(Met) + 13 tRNA(Phe) + 12 tRNA(Pro) + 25 tRNA(Ser) + 21 tRNA(Thr) + 3 tRNA(Trp) + 7 tRNA(Tyr) + 31 tRNA(Val) + YGR144W_peptide  (cytoplasm)

18438. r_YGR147C_peptide_translation
   1158 H2O + 579 ATP + 579 GTP + 16 Ala-tRNA(Ala) + 19 Arg-tRNA(Arg) + 10 Asn-tRNA(Asn) + 13 Asp-tRNA(Asp) + 4 Cys-tRNA(Cys) + 12 Gln-tRNA(Gln) + 15 Glu-tRNA(Glu) + 18 Gly-tRNA(Gly) + 6 His-tRNA(His) + 19 Ile-tRNA(Ile) + 28 Leu-tRNA(Leu) + 32 Lys-tRNA(Lys) + 10 Met-tRNA(Met) + 13 Phe-tRNA(Phe) + 12 Pro-tRNA(Pro) + 21 Ser-tRNA(Ser) + 13 Thr-tRNA(Thr) + 3 Trp-tRNA(Trp) + 7 Tyr-tRNA(Tyr) + 18 Val-tRNA(Val) -> 1158 H+ + 1158 phosphate + 579 ADP + 579 GDP + 16 tRNA(Ala) + 19 tRNA(Arg) + 10 tRNA(Asn) + 13 tRNA(Asp) + 4 tRNA(Cys) + 12 tRNA(Gln) + 15 tRNA(Glu) + 18 tRNA(Gly) + 6 tRNA(His) + 19 tRNA(Ile) + 28 tRNA(Leu) + 32 tRNA(Lys) + 10 tRNA(Met) + 13 tRNA(Phe) + 12 tRNA(Pro) + 21 tRNA(Ser) + 13 tRNA(Thr) + 3 tRNA(Trp) + 7 tRNA(Tyr) + 18 tRNA(Val) + YGR147C_peptide  (cytoplasm)

18439. r_YGR154C_peptide_translation
   1430 H2O + 715 ATP + 715 GTP + 14 Ala-tRNA(Ala) + 19 Arg-tRNA(Arg) + 20 Asn-tRNA(Asn) + 19 Asp-tRNA(Asp) + 3 Cys-tRNA(Cys) + 8 Gln-tRNA(Gln) + 25 Glu-tRNA(Glu) + 21 Gly-tRNA(Gly) + 9 His-tRNA(His) + 27 Ile-tRNA(Ile) + 37 Leu-tRNA(Leu) + 31 Lys-tRNA(Lys) + 4 Met-tRNA(Met) + 21 Phe-tRNA(Phe) + 17 Pro-tRNA(Pro) + 20 Ser-tRNA(Ser) + 15 Thr-tRNA(Thr) + 5 Trp-tRNA(Trp) + 18 Tyr-tRNA(Tyr) + 24 Val-tRNA(Val) -> 1430 H+ + 1430 phosphate + 715 ADP + 715 GDP + 14 tRNA(Ala) + 19 tRNA(Arg) + 20 tRNA(Asn) + 19 tRNA(Asp) + 3 tRNA(Cys) + 8 tRNA(Gln) + 25 tRNA(Glu) + 21 tRNA(Gly) + 9 tRNA(His) + 27 tRNA(Ile) + 37 tRNA(Leu) + 31 tRNA(Lys) + 4 tRNA(Met) + 21 tRNA(Phe) + 17 tRNA(Pro) + 20 tRNA(Ser) + 15 tRNA(Thr) + 5 tRNA(Trp) + 18 tRNA(Tyr) + 24 tRNA(Val) + YGR154C_peptide  (cytoplasm)

18440. r_YGR155W_peptide_translation
   2034 H2O + 1017 ATP + 1017 GTP + 33 Ala-tRNA(Ala) + 15 Arg-tRNA(Arg) + 31 Asn-tRNA(Asn) + 39 Asp-tRNA(Asp) + Cys-tRNA(Cys) + 12 Gln-tRNA(Gln) + 30 Glu-tRNA(Glu) + 35 Gly-tRNA(Gly) + 7 His-tRNA(His) + 39 Ile-tRNA(Ile) + 51 Leu-tRNA(Leu) + 51 Lys-tRNA(Lys) + 7 Met-tRNA(Met) + 17 Phe-tRNA(Phe) + 20 Pro-tRNA(Pro) + 38 Ser-tRNA(Ser) + 28 Thr-tRNA(Thr) + 4 Trp-tRNA(Trp) + 16 Tyr-tRNA(Tyr) + 34 Val-tRNA(Val) -> 2034 H+ + 2034 phosphate + 1017 ADP + 1017 GDP + 33 tRNA(Ala) + 15 tRNA(Arg) + 31 tRNA(Asn) + 39 tRNA(Asp) + tRNA(Cys) + 12 tRNA(Gln) + 30 tRNA(Glu) + 35 tRNA(Gly) + 7 tRNA(His) + 39 tRNA(Ile) + 51 tRNA(Leu) + 51 tRNA(Lys) + 7 tRNA(Met) + 17 tRNA(Phe) + 20 tRNA(Pro) + 38 tRNA(Ser) + 28 tRNA(Thr) + 4 tRNA(Trp) + 16 tRNA(Tyr) + 34 tRNA(Val) + YGR155W_peptide  (cytoplasm)

18441. r_YGR157W_peptide_translation
   3482 H2O + 1741 ATP + 1741 GTP + 27 Ala-tRNA(Ala) + 33 Arg-tRNA(Arg) + 57 Asn-tRNA(Asn) + 38 Asp-tRNA(Asp) + 8 Cys-tRNA(Cys) + 27 Gln-tRNA(Gln) + 42 Glu-tRNA(Glu) + 46 Gly-tRNA(Gly) + 18 His-tRNA(His) + 69 Ile-tRNA(Ile) + 94 Leu-tRNA(Leu) + 53 Lys-tRNA(Lys) + 18 Met-tRNA(Met) + 60 Phe-tRNA(Phe) + 23 Pro-tRNA(Pro) + 67 Ser-tRNA(Ser) + 58 Thr-tRNA(Thr) + 22 Trp-tRNA(Trp) + 50 Tyr-tRNA(Tyr) + 60 Val-tRNA(Val) -> 3482 H+ + 3482 phosphate + 1741 ADP + 1741 GDP + 27 tRNA(Ala) + 33 tRNA(Arg) + 57 tRNA(Asn) + 38 tRNA(Asp) + 8 tRNA(Cys) + 27 tRNA(Gln) + 42 tRNA(Glu) + 46 tRNA(Gly) + 18 tRNA(His) + 69 tRNA(Ile) + 94 tRNA(Leu) + 53 tRNA(Lys) + 18 tRNA(Met) + 60 tRNA(Phe) + 23 tRNA(Pro) + 67 tRNA(Ser) + 58 tRNA(Thr) + 22 tRNA(Trp) + 50 tRNA(Tyr) + 60 tRNA(Val) + YGR157W_peptide  (cytoplasm)

18442. r_YGR170W_peptide_translation
   4558 H2O + 2279 ATP + 2279 GTP + 52 Ala-tRNA(Ala) + 63 Arg-tRNA(Arg) + 78 Asn-tRNA(Asn) + 68 Asp-tRNA(Asp) + 15 Cys-tRNA(Cys) + 29 Gln-tRNA(Gln) + 79 Glu-tRNA(Glu) + 47 Gly-tRNA(Gly) + 28 His-tRNA(His) + 82 Ile-tRNA(Ile) + 87 Leu-tRNA(Leu) + 87 Lys-tRNA(Lys) + 22 Met-tRNA(Met) + 60 Phe-tRNA(Phe) + 50 Pro-tRNA(Pro) + 119 Ser-tRNA(Ser) + 68 Thr-tRNA(Thr) + 13 Trp-tRNA(Trp) + 36 Tyr-tRNA(Tyr) + 56 Val-tRNA(Val) -> 4558 H+ + 4558 phosphate + 2279 ADP + 2279 GDP + 52 tRNA(Ala) + 63 tRNA(Arg) + 78 tRNA(Asn) + 68 tRNA(Asp) + 15 tRNA(Cys) + 29 tRNA(Gln) + 79 tRNA(Glu) + 47 tRNA(Gly) + 28 tRNA(His) + 82 tRNA(Ile) + 87 tRNA(Leu) + 87 tRNA(Lys) + 22 tRNA(Met) + 60 tRNA(Phe) + 50 tRNA(Pro) + 119 tRNA(Ser) + 68 tRNA(Thr) + 13 tRNA(Trp) + 36 tRNA(Tyr) + 56 tRNA(Val) + YGR170W_peptide  (cytoplasm)

18443. r_YGR171C_peptide_translation
   2306 H2O + 1153 ATP + 1153 GTP + 19 Ala-tRNA(Ala) + 28 Arg-tRNA(Arg) + 34 Asn-tRNA(Asn) + 31 Asp-tRNA(Asp) + 8 Cys-tRNA(Cys) + 26 Gln-tRNA(Gln) + 35 Glu-tRNA(Glu) + 28 Gly-tRNA(Gly) + 15 His-tRNA(His) + 44 Ile-tRNA(Ile) + 54 Leu-tRNA(Leu) + 48 Lys-tRNA(Lys) + 10 Met-tRNA(Met) + 29 Phe-tRNA(Phe) + 28 Pro-tRNA(Pro) + 48 Ser-tRNA(Ser) + 23 Thr-tRNA(Thr) + 11 Trp-tRNA(Trp) + 25 Tyr-tRNA(Tyr) + 32 Val-tRNA(Val) -> 2306 H+ + 2306 phosphate + 1153 ADP + 1153 GDP + 19 tRNA(Ala) + 28 tRNA(Arg) + 34 tRNA(Asn) + 31 tRNA(Asp) + 8 tRNA(Cys) + 26 tRNA(Gln) + 35 tRNA(Glu) + 28 tRNA(Gly) + 15 tRNA(His) + 44 tRNA(Ile) + 54 tRNA(Leu) + 48 tRNA(Lys) + 10 tRNA(Met) + 29 tRNA(Phe) + 28 tRNA(Pro) + 48 tRNA(Ser) + 23 tRNA(Thr) + 11 tRNA(Trp) + 25 tRNA(Tyr) + 32 tRNA(Val) + YGR171C_peptide  (cytoplasm)

18444. r_YGR175C_peptide_translation
   1990 H2O + 995 ATP + 995 GTP + 31 Ala-tRNA(Ala) + 24 Arg-tRNA(Arg) + 23 Asn-tRNA(Asn) + 34 Asp-tRNA(Asp) + 7 Cys-tRNA(Cys) + 12 Gln-tRNA(Gln) + 27 Glu-tRNA(Glu) + 40 Gly-tRNA(Gly) + 11 His-tRNA(His) + 37 Ile-tRNA(Ile) + 46 Leu-tRNA(Leu) + 31 Lys-tRNA(Lys) + 16 Met-tRNA(Met) + 26 Phe-tRNA(Phe) + 28 Pro-tRNA(Pro) + 23 Ser-tRNA(Ser) + 18 Thr-tRNA(Thr) + 2 Trp-tRNA(Trp) + 15 Tyr-tRNA(Tyr) + 46 Val-tRNA(Val) -> 1990 H+ + 1990 phosphate + 995 ADP + 995 GDP + 31 tRNA(Ala) + 24 tRNA(Arg) + 23 tRNA(Asn) + 34 tRNA(Asp) + 7 tRNA(Cys) + 12 tRNA(Gln) + 27 tRNA(Glu) + 40 tRNA(Gly) + 11 tRNA(His) + 37 tRNA(Ile) + 46 tRNA(Leu) + 31 tRNA(Lys) + 16 tRNA(Met) + 26 tRNA(Phe) + 28 tRNA(Pro) + 23 tRNA(Ser) + 18 tRNA(Thr) + 2 tRNA(Trp) + 15 tRNA(Tyr) + 46 tRNA(Val) + YGR175C_peptide  (cytoplasm)

18445. r_YGR177C_peptide_translation
   2146 H2O + 1073 ATP + 1073 GTP + 22 Ala-tRNA(Ala) + 23 Arg-tRNA(Arg) + 30 Asn-tRNA(Asn) + 36 Asp-tRNA(Asp) + 8 Cys-tRNA(Cys) + 19 Gln-tRNA(Gln) + 35 Glu-tRNA(Glu) + 29 Gly-tRNA(Gly) + 16 His-tRNA(His) + 35 Ile-tRNA(Ile) + 54 Leu-tRNA(Leu) + 33 Lys-tRNA(Lys) + 10 Met-tRNA(Met) + 34 Phe-tRNA(Phe) + 21 Pro-tRNA(Pro) + 41 Ser-tRNA(Ser) + 26 Thr-tRNA(Thr) + 4 Trp-tRNA(Trp) + 33 Tyr-tRNA(Tyr) + 27 Val-tRNA(Val) -> 2146 H+ + 2146 phosphate + 1073 ADP + 1073 GDP + 22 tRNA(Ala) + 23 tRNA(Arg) + 30 tRNA(Asn) + 36 tRNA(Asp) + 8 tRNA(Cys) + 19 tRNA(Gln) + 35 tRNA(Glu) + 29 tRNA(Gly) + 16 tRNA(His) + 35 tRNA(Ile) + 54 tRNA(Leu) + 33 tRNA(Lys) + 10 tRNA(Met) + 34 tRNA(Phe) + 21 tRNA(Pro) + 41 tRNA(Ser) + 26 tRNA(Thr) + 4 tRNA(Trp) + 33 tRNA(Tyr) + 27 tRNA(Val) + YGR177C_peptide  (cytoplasm)

18446. r_YGR180C_peptide_translation
   1386 H2O + 693 ATP + 693 GTP + 30 Ala-tRNA(Ala) + 9 Arg-tRNA(Arg) + 20 Asn-tRNA(Asn) + 22 Asp-tRNA(Asp) + 2 Cys-tRNA(Cys) + 10 Gln-tRNA(Gln) + 33 Glu-tRNA(Glu) + 12 Gly-tRNA(Gly) + 6 His-tRNA(His) + 24 Ile-tRNA(Ile) + 24 Leu-tRNA(Leu) + 33 Lys-tRNA(Lys) + 15 Met-tRNA(Met) + 27 Phe-tRNA(Phe) + 11 Pro-tRNA(Pro) + 21 Ser-tRNA(Ser) + 14 Thr-tRNA(Thr) + 4 Trp-tRNA(Trp) + 16 Tyr-tRNA(Tyr) + 13 Val-tRNA(Val) -> 1386 H+ + 1386 phosphate + 693 ADP + 693 GDP + 30 tRNA(Ala) + 9 tRNA(Arg) + 20 tRNA(Asn) + 22 tRNA(Asp) + 2 tRNA(Cys) + 10 tRNA(Gln) + 33 tRNA(Glu) + 12 tRNA(Gly) + 6 tRNA(His) + 24 tRNA(Ile) + 24 tRNA(Leu) + 33 tRNA(Lys) + 15 tRNA(Met) + 27 tRNA(Phe) + 11 tRNA(Pro) + 21 tRNA(Ser) + 14 tRNA(Thr) + 4 tRNA(Trp) + 16 tRNA(Tyr) + 13 tRNA(Val) + YGR180C_peptide  (cytoplasm)

18447. r_YGR183C_peptide_translation
   270 H2O + 135 ATP + 135 GTP + 7 Ala-tRNA(Ala) + 2 Arg-tRNA(Arg) + 3 Asn-tRNA(Asn) + 7 Asp-tRNA(Asp) + Gln-tRNA(Gln) + 2 Glu-tRNA(Glu) + 5 Gly-tRNA(Gly) + His-tRNA(His) + 3 Ile-tRNA(Ile) + 2 Leu-tRNA(Leu) + 6 Lys-tRNA(Lys) + 2 Met-tRNA(Met) + 8 Phe-tRNA(Phe) + 4 Ser-tRNA(Ser) + 5 Thr-tRNA(Thr) + 2 Trp-tRNA(Trp) + 2 Tyr-tRNA(Tyr) + 5 Val-tRNA(Val) -> 270 H+ + 270 phosphate + 135 ADP + 135 GDP + 7 tRNA(Ala) + 2 tRNA(Arg) + 3 tRNA(Asn) + 7 tRNA(Asp) + tRNA(Gln) + 2 tRNA(Glu) + 5 tRNA(Gly) + tRNA(His) + 3 tRNA(Ile) + 2 tRNA(Leu) + 6 tRNA(Lys) + 2 tRNA(Met) + 8 tRNA(Phe) + 4 tRNA(Ser) + 5 tRNA(Thr) + 2 tRNA(Trp) + 2 tRNA(Tyr) + 5 tRNA(Val) + YGR183C_peptide  (cytoplasm)

18448. r_YGR185C_peptide_translation
   1582 H2O + 791 ATP + 791 GTP + 31 Ala-tRNA(Ala) + 10 Arg-tRNA(Arg) + 21 Asn-tRNA(Asn) + 18 Asp-tRNA(Asp) + 4 Cys-tRNA(Cys) + 17 Gln-tRNA(Gln) + 30 Glu-tRNA(Glu) + 23 Gly-tRNA(Gly) + 5 His-tRNA(His) + 21 Ile-tRNA(Ile) + 41 Leu-tRNA(Leu) + 42 Lys-tRNA(Lys) + 10 Met-tRNA(Met) + 20 Phe-tRNA(Phe) + 26 Pro-tRNA(Pro) + 19 Ser-tRNA(Ser) + 17 Thr-tRNA(Thr) + Trp-tRNA(Trp) + 13 Tyr-tRNA(Tyr) + 26 Val-tRNA(Val) -> 1582 H+ + 1582 phosphate + 791 ADP + 791 GDP + 31 tRNA(Ala) + 10 tRNA(Arg) + 21 tRNA(Asn) + 18 tRNA(Asp) + 4 tRNA(Cys) + 17 tRNA(Gln) + 30 tRNA(Glu) + 23 tRNA(Gly) + 5 tRNA(His) + 21 tRNA(Ile) + 41 tRNA(Leu) + 42 tRNA(Lys) + 10 tRNA(Met) + 20 tRNA(Phe) + 26 tRNA(Pro) + 19 tRNA(Ser) + 17 tRNA(Thr) + tRNA(Trp) + 13 tRNA(Tyr) + 26 tRNA(Val) + YGR185C_peptide  (cytoplasm)

18449. r_YGR191W_peptide_translation
   2418 H2O + 1209 ATP + 1209 GTP + 51 Ala-tRNA(Ala) + 24 Arg-tRNA(Arg) + 27 Asn-tRNA(Asn) + 23 Asp-tRNA(Asp) + 9 Cys-tRNA(Cys) + 9 Gln-tRNA(Gln) + 27 Glu-tRNA(Glu) + 45 Gly-tRNA(Gly) + 8 His-tRNA(His) + 43 Ile-tRNA(Ile) + 66 Leu-tRNA(Leu) + 26 Lys-tRNA(Lys) + 15 Met-tRNA(Met) + 38 Phe-tRNA(Phe) + 23 Pro-tRNA(Pro) + 58 Ser-tRNA(Ser) + 40 Thr-tRNA(Thr) + 13 Trp-tRNA(Trp) + 15 Tyr-tRNA(Tyr) + 44 Val-tRNA(Val) -> 2418 H+ + 2418 phosphate + 1209 ADP + 1209 GDP + 51 tRNA(Ala) + 24 tRNA(Arg) + 27 tRNA(Asn) + 23 tRNA(Asp) + 9 tRNA(Cys) + 9 tRNA(Gln) + 27 tRNA(Glu) + 45 tRNA(Gly) + 8 tRNA(His) + 43 tRNA(Ile) + 66 tRNA(Leu) + 26 tRNA(Lys) + 15 tRNA(Met) + 38 tRNA(Phe) + 23 tRNA(Pro) + 58 tRNA(Ser) + 40 tRNA(Thr) + 13 tRNA(Trp) + 15 tRNA(Tyr) + 44 tRNA(Val) + YGR191W_peptide  (cytoplasm)

18450. r_YGR192C_peptide_translation
   1334 H2O + 667 ATP + 667 GTP + 32 Ala-tRNA(Ala) + 11 Arg-tRNA(Arg) + 13 Asn-tRNA(Asn) + 24 Asp-tRNA(Asp) + 2 Cys-tRNA(Cys) + 5 Gln-tRNA(Gln) + 15 Glu-tRNA(Glu) + 26 Gly-tRNA(Gly) + 8 His-tRNA(His) + 19 Ile-tRNA(Ile) + 21 Leu-tRNA(Leu) + 26 Lys-tRNA(Lys) + 8 Met-tRNA(Met) + 10 Phe-tRNA(Phe) + 12 Pro-tRNA(Pro) + 26 Ser-tRNA(Ser) + 24 Thr-tRNA(Thr) + 3 Trp-tRNA(Trp) + 11 Tyr-tRNA(Tyr) + 37 Val-tRNA(Val) -> 1334 H+ + 1334 phosphate + 667 ADP + 667 GDP + 32 tRNA(Ala) + 11 tRNA(Arg) + 13 tRNA(Asn) + 24 tRNA(Asp) + 2 tRNA(Cys) + 5 tRNA(Gln) + 15 tRNA(Glu) + 26 tRNA(Gly) + 8 tRNA(His) + 19 tRNA(Ile) + 21 tRNA(Leu) + 26 tRNA(Lys) + 8 tRNA(Met) + 10 tRNA(Phe) + 12 tRNA(Pro) + 26 tRNA(Ser) + 24 tRNA(Thr) + 3 tRNA(Trp) + 11 tRNA(Tyr) + 37 tRNA(Val) + YGR192C_peptide  (cytoplasm)

18451. r_YGR193C_peptide_translation
   1646 H2O + 823 ATP + 823 GTP + 36 Ala-tRNA(Ala) + 8 Arg-tRNA(Arg) + 20 Asn-tRNA(Asn) + 29 Asp-tRNA(Asp) + 2 Cys-tRNA(Cys) + 16 Gln-tRNA(Gln) + 30 Glu-tRNA(Glu) + 15 Gly-tRNA(Gly) + 4 His-tRNA(His) + 24 Ile-tRNA(Ile) + 40 Leu-tRNA(Leu) + 45 Lys-tRNA(Lys) + 9 Met-tRNA(Met) + 16 Phe-tRNA(Phe) + 23 Pro-tRNA(Pro) + 35 Ser-tRNA(Ser) + 23 Thr-tRNA(Thr) + Trp-tRNA(Trp) + 11 Tyr-tRNA(Tyr) + 24 Val-tRNA(Val) -> 1646 H+ + 1646 phosphate + 823 ADP + 823 GDP + 36 tRNA(Ala) + 8 tRNA(Arg) + 20 tRNA(Asn) + 29 tRNA(Asp) + 2 tRNA(Cys) + 16 tRNA(Gln) + 30 tRNA(Glu) + 15 tRNA(Gly) + 4 tRNA(His) + 24 tRNA(Ile) + 40 tRNA(Leu) + 45 tRNA(Lys) + 9 tRNA(Met) + 16 tRNA(Phe) + 23 tRNA(Pro) + 35 tRNA(Ser) + 23 tRNA(Thr) + tRNA(Trp) + 11 tRNA(Tyr) + 24 tRNA(Val) + YGR193C_peptide  (cytoplasm)

18452. r_YGR194C_peptide_translation
   2406 H2O + 1203 ATP + 1203 GTP + 33 Ala-tRNA(Ala) + 26 Arg-tRNA(Arg) + 36 Asn-tRNA(Asn) + 34 Asp-tRNA(Asp) + 15 Cys-tRNA(Cys) + 22 Gln-tRNA(Gln) + 43 Glu-tRNA(Glu) + 26 Gly-tRNA(Gly) + 16 His-tRNA(His) + 33 Ile-tRNA(Ile) + 61 Leu-tRNA(Leu) + 46 Lys-tRNA(Lys) + 15 Met-tRNA(Met) + 24 Phe-tRNA(Phe) + 25 Pro-tRNA(Pro) + 50 Ser-tRNA(Ser) + 31 Thr-tRNA(Thr) + 7 Trp-tRNA(Trp) + 22 Tyr-tRNA(Tyr) + 36 Val-tRNA(Val) -> 2406 H+ + 2406 phosphate + 1203 ADP + 1203 GDP + 33 tRNA(Ala) + 26 tRNA(Arg) + 36 tRNA(Asn) + 34 tRNA(Asp) + 15 tRNA(Cys) + 22 tRNA(Gln) + 43 tRNA(Glu) + 26 tRNA(Gly) + 16 tRNA(His) + 33 tRNA(Ile) + 61 tRNA(Leu) + 46 tRNA(Lys) + 15 tRNA(Met) + 24 tRNA(Phe) + 25 tRNA(Pro) + 50 tRNA(Ser) + 31 tRNA(Thr) + 7 tRNA(Trp) + 22 tRNA(Tyr) + 36 tRNA(Val) + YGR194C_peptide  (cytoplasm)

18453. r_YGR202C_peptide_translation
   1702 H2O + 851 ATP + 851 GTP + 16 Ala-tRNA(Ala) + 28 Arg-tRNA(Arg) + 38 Asn-tRNA(Asn) + 35 Asp-tRNA(Asp) + 4 Cys-tRNA(Cys) + 17 Gln-tRNA(Gln) + 34 Glu-tRNA(Glu) + 13 Gly-tRNA(Gly) + 7 His-tRNA(His) + 17 Ile-tRNA(Ile) + 37 Leu-tRNA(Leu) + 47 Lys-tRNA(Lys) + 5 Met-tRNA(Met) + 19 Phe-tRNA(Phe) + 19 Pro-tRNA(Pro) + 27 Ser-tRNA(Ser) + 34 Thr-tRNA(Thr) + 3 Trp-tRNA(Trp) + 11 Tyr-tRNA(Tyr) + 14 Val-tRNA(Val) -> 1702 H+ + 1702 phosphate + 851 ADP + 851 GDP + 16 tRNA(Ala) + 28 tRNA(Arg) + 38 tRNA(Asn) + 35 tRNA(Asp) + 4 tRNA(Cys) + 17 tRNA(Gln) + 34 tRNA(Glu) + 13 tRNA(Gly) + 7 tRNA(His) + 17 tRNA(Ile) + 37 tRNA(Leu) + 47 tRNA(Lys) + 5 tRNA(Met) + 19 tRNA(Phe) + 19 tRNA(Pro) + 27 tRNA(Ser) + 34 tRNA(Thr) + 3 tRNA(Trp) + 11 tRNA(Tyr) + 14 tRNA(Val) + YGR202C_peptide  (cytoplasm)

18454. r_YGR204W_peptide_translation
   3790 H2O + 1895 ATP + 1895 GTP + 91 Ala-tRNA(Ala) + 41 Arg-tRNA(Arg) + 43 Asn-tRNA(Asn) + 52 Asp-tRNA(Asp) + 7 Cys-tRNA(Cys) + 35 Gln-tRNA(Gln) + 55 Glu-tRNA(Glu) + 79 Gly-tRNA(Gly) + 22 His-tRNA(His) + 72 Ile-tRNA(Ile) + 77 Leu-tRNA(Leu) + 59 Lys-tRNA(Lys) + 20 Met-tRNA(Met) + 32 Phe-tRNA(Phe) + 54 Pro-tRNA(Pro) + 45 Ser-tRNA(Ser) + 64 Thr-tRNA(Thr) + 2 Trp-tRNA(Trp) + 21 Tyr-tRNA(Tyr) + 76 Val-tRNA(Val) -> 3790 H+ + 3790 phosphate + 1895 ADP + 1895 GDP + 91 tRNA(Ala) + 41 tRNA(Arg) + 43 tRNA(Asn) + 52 tRNA(Asp) + 7 tRNA(Cys) + 35 tRNA(Gln) + 55 tRNA(Glu) + 79 tRNA(Gly) + 22 tRNA(His) + 72 tRNA(Ile) + 77 tRNA(Leu) + 59 tRNA(Lys) + 20 tRNA(Met) + 32 tRNA(Phe) + 54 tRNA(Pro) + 45 tRNA(Ser) + 64 tRNA(Thr) + 2 tRNA(Trp) + 21 tRNA(Tyr) + 76 tRNA(Val) + YGR204W_peptide  (cytoplasm)

18455. r_YGR208W_peptide_translation
   1242 H2O + 621 ATP + 621 GTP + 22 Ala-tRNA(Ala) + 6 Arg-tRNA(Arg) + 16 Asn-tRNA(Asn) + 24 Asp-tRNA(Asp) + 8 Cys-tRNA(Cys) + 14 Gln-tRNA(Gln) + 22 Glu-tRNA(Glu) + 20 Gly-tRNA(Gly) + 4 His-tRNA(His) + 23 Ile-tRNA(Ile) + 31 Leu-tRNA(Leu) + 30 Lys-tRNA(Lys) + 7 Met-tRNA(Met) + 11 Phe-tRNA(Phe) + 7 Pro-tRNA(Pro) + 14 Ser-tRNA(Ser) + 18 Thr-tRNA(Thr) + Trp-tRNA(Trp) + 8 Tyr-tRNA(Tyr) + 24 Val-tRNA(Val) -> 1242 H+ + 1242 phosphate + 621 ADP + 621 GDP + 22 tRNA(Ala) + 6 tRNA(Arg) + 16 tRNA(Asn) + 24 tRNA(Asp) + 8 tRNA(Cys) + 14 tRNA(Gln) + 22 tRNA(Glu) + 20 tRNA(Gly) + 4 tRNA(His) + 23 tRNA(Ile) + 31 tRNA(Leu) + 30 tRNA(Lys) + 7 tRNA(Met) + 11 tRNA(Phe) + 7 tRNA(Pro) + 14 tRNA(Ser) + 18 tRNA(Thr) + tRNA(Trp) + 8 tRNA(Tyr) + 24 tRNA(Val) + YGR208W_peptide  (cytoplasm)